Fatty acid synthesis in Lachnoclostridium nov ERR1022305
Subsystem of AGORA2 Lachnoclostridium nov ERR1022305, a genome-scale metabolic model of Lachnoclostridium nov ERR1022305, version 2.01. It holds 85 reactions and 5 genes.
Reactions are grouped by the subsystem they have in other AGORA2 strains.

1. 3-oxoacyl-[acyl-carrier-protein] synthase (n-C10:0) (3OAS100), EC 2.3.1.41
   H+ + Malonyl-[acyl-carrier protein] + Octanoyl-ACP (n-C8:0ACP) -> 3-Oxodecanoyl-[acyl-carrier protein] + acyl carrier protein + CO2  (cytoplasm)
   Genes: ERR1022305.contigs.RAST.CDS.1988 and ERR1022305.contigs.RAST.CDS.1994

2. 3-oxoacyl-[acyl-carrier-protein] reductase (n-C10:0) (3OAR100), EC 1.1.1.100
   3-Oxodecanoyl-[acyl-carrier protein] + H+ + NADPH <-> (R)-3-Hydroxydecanoyl-[acyl-carrier protein] + NADP+  (cytoplasm)
   Genes: ERR1022305.contigs.RAST.CDS.1409 or ERR1022305.contigs.RAST.CDS.1989

3. 10-methyl-undecanoyl-ACPmalonyl-[acyl-carrier-protein] C-acyltransferase (decarboxylating) (3OAS10M11), EC 2.3.1.41
   10-methyl-undecanoyl-ACP + H+ + Malonyl-[acyl-carrier protein] -> 12-methyl-3-oxo-tridecanoyl-ACP + acyl carrier protein + CO2  (cytoplasm)
   Genes: ERR1022305.contigs.RAST.CDS.1994 and ERR1022305.contigs.RAST.CDS.1988

4. 12-methyl-3-oxo-tridecanoyl-ACPNADP+ oxidoreductase (3OAR12M13), EC 1.1.1.100
   12-methyl-3-oxo-tridecanoyl-ACP + H+ + NADPH <-> 12-methyl-3-hydroxy-tridecanoyl-ACP + NADP+  (cytoplasm)
   Genes: ERR1022305.contigs.RAST.CDS.1409 or ERR1022305.contigs.RAST.CDS.1989

5. 3-oxoacyl-[acyl-carrier-protein] synthase (n-C12:0) (3OAS120), EC 2.3.1.41
   Decanoyl-ACP (n-C10:0ACP) + H+ + Malonyl-[acyl-carrier protein] -> 3-Oxododecanoyl-[acyl-carrier protein] + acyl carrier protein + CO2  (cytoplasm)
   Genes: ERR1022305.contigs.RAST.CDS.1994 and ERR1022305.contigs.RAST.CDS.1988

6. 3-oxoacyl-[acyl-carrier-protein] reductase (n-C12:0) (3OAR120), EC 1.1.1.100
   3-Oxododecanoyl-[acyl-carrier protein] + H+ + NADPH <-> (R)-3-Hydroxydodecanoyl-[acyl-carrier protein] + NADP+  (cytoplasm)
   Genes: ERR1022305.contigs.RAST.CDS.1409 or ERR1022305.contigs.RAST.CDS.1989

7. 12-methyl-tridecanoyl-ACPmalonyl-[acyl-carrier-protein] C-acyltransferase (decarboxylating) (3OAS12M13), EC 2.3.1.41
   12-methyl-tridecanoyl-ACP + H+ + Malonyl-[acyl-carrier protein] -> 14-methyl-3-oxo-pentadecanoyl-ACP + acyl carrier protein + CO2  (cytoplasm)
   Genes: ERR1022305.contigs.RAST.CDS.1988 and ERR1022305.contigs.RAST.CDS.1994

8. 14-methyl-3-oxo-pentadecanoyl-ACPNADP+ oxidoreductase (3OAR14M15), EC 1.1.1.100
   14-methyl-3-oxo-pentadecanoyl-ACP + H+ + NADPH <-> 14-methyl-3-hydroxy-pentadecanoyl-ACP + NADP+  (cytoplasm)
   Genes: ERR1022305.contigs.RAST.CDS.1409 or ERR1022305.contigs.RAST.CDS.1989

9. 3-oxoacyl-[acyl-carrier-protein] synthase (n-C14:0) (3OAS140), EC 2.3.1.41
   Dodecanoyl-ACP (n-C12:0ACP) + H+ + Malonyl-[acyl-carrier protein] -> 3-Oxotetradecanoyl-[acyl-carrier protein] + acyl carrier protein + CO2  (cytoplasm)
   Genes: ERR1022305.contigs.RAST.CDS.1988 and ERR1022305.contigs.RAST.CDS.1994

10. 3-oxoacyl-[acyl-carrier-protein] reductase (n-C14:0) (3OAR140), EC 1.1.1.100
   3-Oxotetradecanoyl-[acyl-carrier protein] + H+ + NADPH <-> (R)-3-Hydroxytetradecanoyl-[acyl-carrier protein] + NADP+  (cytoplasm)
   Genes: ERR1022305.contigs.RAST.CDS.1989 or ERR1022305.contigs.RAST.CDS.1409

11. 3-oxoacyl-[acyl-carrier-protein] synthase (n-C16:0) (3OAS160), EC 2.3.1.41
   H+ + Malonyl-[acyl-carrier protein] + Myristoyl-ACP (n-C14:0ACP) -> 3-Oxohexadecanoyl-[acyl-carrier protein] + acyl carrier protein + CO2  (cytoplasm)
   Genes: ERR1022305.contigs.RAST.CDS.1994 and ERR1022305.contigs.RAST.CDS.1988

12. 3-oxoacyl-[acyl-carrier-protein] reductase (n-C16:0) (3OAR160), EC 1.1.1.100
   3-Oxohexadecanoyl-[acyl-carrier protein] + H+ + NADPH <-> R-3-hydroxypalmitoyl-[acyl-carrier protein] + NADP+  (cytoplasm)
   Genes: ERR1022305.contigs.RAST.CDS.1409 or ERR1022305.contigs.RAST.CDS.1989

13. 3-oxoacyl-[acyl-carrier-protein] synthase (n-C18:0) (3OAS180), EC 2.3.1.41
   H+ + Malonyl-[acyl-carrier protein] + Palmitoyl-ACP (n-C16:0ACP) -> 3-Oxooctadecanoyl-[acyl-carrier protein] + acyl carrier protein + CO2  (cytoplasm)
   Genes: ERR1022305.contigs.RAST.CDS.1988 and ERR1022305.contigs.RAST.CDS.1994

14. 3-oxoacyl-[acyl-carrier-protein] reductase (n-C18:0) (3OAR180), EC 1.1.1.100
   3-Oxooctadecanoyl-[acyl-carrier protein] + H+ + NADPH <-> (R)-3-Hydroxyoctadecanoyl-[acyl-carrier protein] + NADP+  (cytoplasm)
   Genes: ERR1022305.contigs.RAST.CDS.1989 or ERR1022305.contigs.RAST.CDS.1409

15. 2-methylpropionyl-ACPmalonyl-[acyl-carrier-protein] C-acyltransferase (decarboxylating) (3OAS2M3), EC 2.3.1.41
   2-methylpropionyl-ACP,isobutyryl-ACP + H+ + Malonyl-[acyl-carrier protein] -> 4-methyl-3-oxo-pentanoyl-ACP + acyl carrier protein + CO2  (cytoplasm)
   Genes: ERR1022305.contigs.RAST.CDS.1994 and ERR1022305.contigs.RAST.CDS.1988

16. 4-methyl-3-oxo-pentanoyl-ACPNADP+ oxidoreductase (3OAR4M5), EC 1.1.1.100
   4-methyl-3-oxo-pentanoyl-ACP + H+ + NADPH <-> 4-methyl-3-hydroxy-pentanoyl-ACP + NADP+  (cytoplasm)
   Genes: ERR1022305.contigs.RAST.CDS.1989 or ERR1022305.contigs.RAST.CDS.1409

17. 3-methylbutanoyl-ACPmalonyl-[acyl-carrier-protein] C-acyltransferase (decarboxylating) (3OAS3M4), EC 2.3.1.41
   3-methylbutanoyl-ACP,isovaleryl-ACP + H+ + Malonyl-[acyl-carrier protein] -> 5-methyl-3-oxo-hexanoyl-ACP + acyl carrier protein + CO2  (cytoplasm)
   Genes: ERR1022305.contigs.RAST.CDS.1994 and ERR1022305.contigs.RAST.CDS.1988

18. 5-methyl-3-oxo-hexanoyl-ACPNADP+ oxidoreductase (3OAR5M6), EC 1.1.1.100
   5-methyl-3-oxo-hexanoyl-ACP + H+ + NADPH <-> 5-methyl-3-hydroxy-hexanoyl-ACP + NADP+  (cytoplasm)
   Genes: ERR1022305.contigs.RAST.CDS.1409 or ERR1022305.contigs.RAST.CDS.1989

19. 5-methyl-3-hydroxy-hexanoyl-ACP hydro-lyase (3HAD5M6), EC 4.2.1.59
   5-methyl-3-hydroxy-hexanoyl-ACP -> 5-methyl-trans-hex-2-enoyl-ACP + H2O  (cytoplasm)

20. 5-methyl-trans-hex-2-enoyl-ACPNAD+ oxidoreductase (A-specific) (EAR5M6x), EC 1.3.1.9
   5-methyl-trans-hex-2-enoyl-ACP + H+ + NADH -> 5-methyl-hexanoyl-ACP + NAD+  (cytoplasm)

21. 5-methyl-hexanoyl-ACPmalonyl-[acyl-carrier-protein] C-acyltransferase (decarboxylating) (3OAS5M6), EC 2.3.1.41
   5-methyl-hexanoyl-ACP + H+ + Malonyl-[acyl-carrier protein] -> 7-methyl-3-oxo-octanoyl-ACP + acyl carrier protein + CO2  (cytoplasm)
   Genes: ERR1022305.contigs.RAST.CDS.1994 and ERR1022305.contigs.RAST.CDS.1988

22. 7-methyl-3-oxo-octanoyl-ACPNADP+ oxidoreductase (3OAR7M8), EC 1.1.1.100
   7-methyl-3-oxo-octanoyl-ACP + H+ + NADPH <-> 7-methyl-3-hydroxy-octanoyl-ACP + NADP+  (cytoplasm)
   Genes: ERR1022305.contigs.RAST.CDS.1989 or ERR1022305.contigs.RAST.CDS.1409

23. 7-methyl-3-hydroxy-octanoyl-ACP hydro-lyase (3HAD7M8), EC 4.2.1.59
   7-methyl-3-hydroxy-octanoyl-ACP -> 7-methyl-trans-oct-2-enoyl-ACP + H2O  (cytoplasm)

24. 7-methyl-trans-oct-2-enoyl-ACPNAD+ oxidoreductase (A-specific) (EAR7M8x), EC 1.3.1.9
   7-methyl-trans-oct-2-enoyl-ACP + H+ + NADH -> 7-methyl-octanoyl-ACP + NAD+  (cytoplasm)

25. 7-methyl-octanoyl-ACPmalonyl-[acyl-carrier-protein] C-acyltransferase (decarboxylating) (3OAS7M8), EC 2.3.1.41
   7-methyl-octanoyl-ACP + H+ + Malonyl-[acyl-carrier protein] -> 9-methyl-3-oxo-decanoyl-ACP + acyl carrier protein + CO2  (cytoplasm)
   Genes: ERR1022305.contigs.RAST.CDS.1988 and ERR1022305.contigs.RAST.CDS.1994

26. 9-methyl-3-oxo-decanoyl-ACPNADP+ oxidoreductase (3OAR9M10), EC 1.1.1.100
   9-methyl-3-oxo-decanoyl-ACP + H+ + NADPH <-> 9-methyl-3-hydroxy-decanoyl-ACP + NADP+  (cytoplasm)
   Genes: ERR1022305.contigs.RAST.CDS.1989 or ERR1022305.contigs.RAST.CDS.1409

27. 9-methyl-3-hydroxy-decanoyl-ACP hydro-lyase (3HAD9M10), EC 4.2.1.59
   9-methyl-3-hydroxy-decanoyl-ACP -> 9-methyl-trans-dec-2-enoyl-ACP + H2O  (cytoplasm)

28. 9-methyl-trans-dec-2-enoyl-ACPNAD+ oxidoreductase (A-specific) (EAR9M10x), EC 1.3.1.9
   9-methyl-trans-dec-2-enoyl-ACP + H+ + NADH -> 9-methyl-decanoyl-ACP + NAD+  (cytoplasm)

29. 9-methyl-decanoyl-ACPmalonyl-[acyl-carrier-protein] C-acyltransferase (decarboxylating) (3OAS9M10), EC 2.3.1.41
   9-methyl-decanoyl-ACP + H+ + Malonyl-[acyl-carrier protein] -> 11-methyl-3-oxo-dodecanoyl-ACP + acyl carrier protein + CO2  (cytoplasm)
   Genes: ERR1022305.contigs.RAST.CDS.1994 and ERR1022305.contigs.RAST.CDS.1988

30. 11-methyl-3-oxo-dodecanoyl-ACPNADP+ oxidoreductase (3OAR11M12), EC 1.1.1.100
   11-methyl-3-oxo-dodecanoyl-ACP + H+ + NADPH <-> 11-methyl-3-hydroxy-dodecanoyl-ACP + NADP+  (cytoplasm)
   Genes: ERR1022305.contigs.RAST.CDS.1989 or ERR1022305.contigs.RAST.CDS.1409

31. 11-methyl-3-hydroxy-dodecanoyl-ACP hydro-lyase (3HAD11M12), EC 4.2.1.59
   11-methyl-3-hydroxy-dodecanoyl-ACP -> 11-methyl-trans-dodec-2-enoyl-ACP + H2O  (cytoplasm)

32. 11mtddec2eACP[c][e]:nad[c]P+ oxidoreductase (A-specific) (EAR11M12), EC 1.3.1.10
   11-methyl-trans-dodec-2-enoyl-ACP + H+ + NADPH -> 11-methyl-dodecanoyl-ACP + NADP+  (cytoplasm)

33. 11-methyl-dodecanoyl-ACPmalonyl-[acyl-carrier-protein] C-acyltransferase (decarboxylating) (3OAS11M12), EC 2.3.1.41
   11-methyl-dodecanoyl-ACP + H+ + Malonyl-[acyl-carrier protein] -> 13-methyl-3-oxo-tetra-decanoyl-ACP + acyl carrier protein + CO2  (cytoplasm)
   Genes: ERR1022305.contigs.RAST.CDS.1988 and ERR1022305.contigs.RAST.CDS.1994

34. 13-methyl-3-oxo-tetra-decanoyl-ACPNADP+ oxidoreductase (3OAR13M14), EC 1.1.1.100
   13-methyl-3-oxo-tetra-decanoyl-ACP + H+ + NADPH <-> 13-methyl-3-hydroxy-tetra-decanoyl-ACP + NADP+  (cytoplasm)
   Genes: ERR1022305.contigs.RAST.CDS.1409 or ERR1022305.contigs.RAST.CDS.1989

35. 13-methyl-3-hydroxy-tetra-decanoyl-ACP hydro-lyase (3HAD13M14), EC 4.2.1.59
   13-methyl-3-hydroxy-tetra-decanoyl-ACP -> 13-methyl-trans-tetra-dec-2-enoyl-ACP + H2O  (cytoplasm)

36. 13mtmrs2eACP[c][e]:nad[c]P+ oxidoreductase (A-specific) (EAR13M14), EC 1.3.1.10
   13-methyl-trans-tetra-dec-2-enoyl-ACP + H+ + NADPH -> 13-methyl-tetra-decanoyl-ACP + NADP+  (cytoplasm)

37. 13-methyl-tetra-decanoyl-ACPmalonyl-[acyl-carrier-protein] C-acyltransferase (decarboxylating) (3OAS13M14), EC 2.3.1.41
   13-methyl-tetra-decanoyl-ACP + H+ + Malonyl-[acyl-carrier protein] -> 15-methyl-3-oxo-hexa-decanoyl-ACP + acyl carrier protein + CO2  (cytoplasm)
   Genes: ERR1022305.contigs.RAST.CDS.1988 and ERR1022305.contigs.RAST.CDS.1994

38. 15-methyl-3-oxo-hexa-decanoyl-ACPNADP+ oxidoreductase (3OAR15M16), EC 1.1.1.100
   15-methyl-3-oxo-hexa-decanoyl-ACP + H+ + NADPH <-> 15-methyl-3-hydroxy-hexa-decanoyl-ACP + NADP+  (cytoplasm)
   Genes: ERR1022305.contigs.RAST.CDS.1989 or ERR1022305.contigs.RAST.CDS.1409

39. 15-methyl-3-hydroxy-hexa-decanoyl-ACP hydro-lyase (3HAD15M16), EC 4.2.1.59
   15-methyl-3-hydroxy-hexa-decanoyl-ACP -> 15-methyl-trans-hexa-dec-2-enoyl-ACP + H2O  (cytoplasm)

40. 15mtpalm2eACP[c][e]:nad[c]P+ oxidoreductase (A-specific) (EAR15M16), EC 1.3.1.10
   15-methyl-trans-hexa-dec-2-enoyl-ACP + H+ + NADPH -> 15-methyl-hexa-decanoyl-ACP + NADP+  (cytoplasm)

41. 4-methyl-3-oxo-hexanoyl-ACPmalonyl-[acyl-carrier-protein] C-acyltransferase (decarboxylating) (3OAS4M3O6), EC 2.3.1.41
   2-methylbutanoyl-ACP,2-methylbutyryl-ACP + H+ + Malonyl-[acyl-carrier protein] -> 4-methyl-3-oxo-hexanoyl-ACP + acyl carrier protein + CO2  (cytoplasm)
   Genes: ERR1022305.contigs.RAST.CDS.1988 and ERR1022305.contigs.RAST.CDS.1994

42. 4-methyl-3-oxo-hexanoyl-ACPNADP+ oxidoreductase (3OAR4M6), EC 1.1.1.100
   4-methyl-3-oxo-hexanoyl-ACP + H+ + NADPH <-> 4-methyl-3-hydroxy-hexanoyl-ACP + NADP+  (cytoplasm)
   Genes: ERR1022305.contigs.RAST.CDS.1989 or ERR1022305.contigs.RAST.CDS.1409

43. 4-methyl-3-hydroxy-hexanoyl-ACP hydro-lyase (3HAD4M6), EC 4.2.1.59
   4-methyl-3-hydroxy-hexanoyl-ACP -> 4-methyl-trans-hex-2-enoyl-ACP + H2O  (cytoplasm)

44. 4-methyl-trans-hex-2-enoyl-ACPNAD+ oxidoreductase (A-specific) (EAR4M6x), EC 1.3.1.9
   4-methyl-trans-hex-2-enoyl-ACP + H+ + NADH -> 4-methyl-hexanoyl-ACP + NAD+  (cytoplasm)

45. 4-methyl-hexanoyl-ACPmalonyl-[acyl-carrier-protein] C-acyltransferase (decarboxylating) (3OAS4M6), EC 2.3.1.41
   4-methyl-hexanoyl-ACP + H+ + Malonyl-[acyl-carrier protein] -> 6-methyl-3-oxo-octanoyl-ACP + acyl carrier protein + CO2  (cytoplasm)
   Genes: ERR1022305.contigs.RAST.CDS.1994 and ERR1022305.contigs.RAST.CDS.1988

46. 6-methyl-3-oxo-octanoyl-ACPNADP+ oxidoreductase (3OAR6M8), EC 1.1.1.100
   6-methyl-3-oxo-octanoyl-ACP + H+ + NADPH <-> 6-methyl-3-hydroxy-octanoyl-ACP + NADP+  (cytoplasm)
   Genes: ERR1022305.contigs.RAST.CDS.1409 or ERR1022305.contigs.RAST.CDS.1989

47. 6-methyl-3-hydroxy-octanoyl-ACP hydro-lyase (3HAD6M8), EC 4.2.1.59
   6-methyl-3-hydroxy-octanoyl-ACP -> 6-methyl-trans-oct-2-enoyl-ACP + H2O  (cytoplasm)

48. 6-methyl-trans-oct-2-enoyl-ACPNAD+ oxidoreductase (A-specific) (EAR6M8x), EC 1.3.1.9
   6-methyl-trans-oct-2-enoyl-ACP + H+ + NADH -> 6-methyl-octanoyl-ACP + NAD+  (cytoplasm)

49. 6-methyl-octanoyl-ACPmalonyl-[acyl-carrier-protein] C-acyltransferase (decarboxylating) (3OAS6M8), EC 2.3.1.41
   6-methyl-octanoyl-ACP + H+ + Malonyl-[acyl-carrier protein] -> 8-methyl-3-oxo-decanoyl-ACP + acyl carrier protein + CO2  (cytoplasm)
   Genes: ERR1022305.contigs.RAST.CDS.1988 and ERR1022305.contigs.RAST.CDS.1994

50. 8-methyl-3-oxo-decanoyl-ACPNADP+ oxidoreductase (3OAR8M10), EC 1.1.1.100
   8-methyl-3-oxo-decanoyl-ACP + H+ + NADPH <-> 8-methyl-3-hydroxy-decanoyl-ACP + NADP+  (cytoplasm)
   Genes: ERR1022305.contigs.RAST.CDS.1409 or ERR1022305.contigs.RAST.CDS.1989

51. 8-methyl-3-hydroxy-decanoyl-ACP hydro-lyase (3HAD8M10), EC 4.2.1.59
   8-methyl-3-hydroxy-decanoyl-ACP -> 8-methyl-trans-dec-2-enoyl-ACP + H2O  (cytoplasm)

52. 8-methyl-trans-dec-2-enoyl-ACPNAD+ oxidoreductase (A-specific) (EAR8M10x), EC 1.3.1.9
   8-methyl-trans-dec-2-enoyl-ACP + H+ + NADH -> 8-methyl-decanoyl-ACP + NAD+  (cytoplasm)

53. 8-methyl-decanoyl-ACPmalonyl-[acyl-carrier-protein] C-acyltransferase (decarboxylating) (3OAS8M10), EC 2.3.1.41
   8-methyl-decanoyl-ACP + H+ + Malonyl-[acyl-carrier protein] -> 10-methyl-3-oxo-dodecanoyl-ACP + acyl carrier protein + CO2  (cytoplasm)
   Genes: ERR1022305.contigs.RAST.CDS.1994 and ERR1022305.contigs.RAST.CDS.1988

54. 10-methyl-3-oxo-dodecanoyl-ACPNADP+ oxidoreductase (3OAR10M12), EC 1.1.1.100
   10-methyl-3-oxo-dodecanoyl-ACP + H+ + NADPH <-> 10-methyl-3-hydroxy-dodecanoyl-ACP + NADP+  (cytoplasm)
   Genes: ERR1022305.contigs.RAST.CDS.1409 or ERR1022305.contigs.RAST.CDS.1989

55. 10-methyl-3-hydroxy-dodecanoyl-ACP hydro-lyase (3HAD10M12), EC 4.2.1.59
   10-methyl-3-hydroxy-dodecanoyl-ACP -> 10-methyl-trans-dodec-2-enoyl-ACP + H2O  (cytoplasm)

56. 10mtddec2eACP[c][e]:nad[c]P+ oxidoreductase (A-specific) (EAR10M12), EC 1.3.1.10
   10-methyl-trans-dodec-2-enoyl-ACP + H+ + NADPH -> 10-methyl-dodecanoyl-ACP + NADP+  (cytoplasm)

57. 10-methyl-dodecanoyl-ACPmalonyl-[acyl-carrier-protein] C-acyltransferase (decarboxylating) (3OAS10M12), EC 2.3.1.41
   10-methyl-dodecanoyl-ACP + H+ + Malonyl-[acyl-carrier protein] -> 12-methyl-3-oxo-tetra-decanoyl-ACP + acyl carrier protein + CO2  (cytoplasm)
   Genes: ERR1022305.contigs.RAST.CDS.1988 and ERR1022305.contigs.RAST.CDS.1994

58. 12-methyl-3-oxo-tetra-decanoyl-ACPNADP+ oxidoreductase (3OAR12M14), EC 1.1.1.100
   12-methyl-3-oxo-tetra-decanoyl-ACP + H+ + NADPH <-> 12-methyl-3-hydroxy-tetra-decanoyl-ACP + NADP+  (cytoplasm)
   Genes: ERR1022305.contigs.RAST.CDS.1409 or ERR1022305.contigs.RAST.CDS.1989

59. 12-methyl-3-hydroxy-tetra-decanoyl-ACP hydro-lyase (3HAD12M14), EC 4.2.1.59
   12-methyl-3-hydroxy-tetra-decanoyl-ACP -> 12-methyl-trans-tetra-dec-2-enoyl-ACP + H2O  (cytoplasm)

60. 12mtmrs2eACP[c][e]:nad[c]P+ oxidoreductase (A-specific) (EAR12M14), EC 1.3.1.10
   12-methyl-trans-tetra-dec-2-enoyl-ACP + H+ + NADPH -> 12-methyl-tetra-decanoyl-ACP + NADP+  (cytoplasm)

61. 12-methyl-tetra-decanoyl-ACPmalonyl-[acyl-carrier-protein] C-acyltransferase (decarboxylating) (3OAS12M14), EC 2.3.1.41
   12-methyl-tetra-decanoyl-ACP + H+ + Malonyl-[acyl-carrier protein] -> 14-methyl-3-oxo-hexa-decanoyl-ACP + acyl carrier protein + CO2  (cytoplasm)
   Genes: ERR1022305.contigs.RAST.CDS.1994 and ERR1022305.contigs.RAST.CDS.1988

62. 14-methyl-3-oxo-hexa-decanoyl-ACPNADP+ oxidoreductase (3OAR14M16), EC 1.1.1.100
   14-methyl-3-oxo-hexa-decanoyl-ACP + H+ + NADPH <-> 14-methyl-3-hydroxy-hexa-decanoyl-ACP + NADP+  (cytoplasm)
   Genes: ERR1022305.contigs.RAST.CDS.1989 or ERR1022305.contigs.RAST.CDS.1409

63. 14-methyl-3-hydroxy-hexa-decanoyl-ACP hydro-lyase (3HAD14M16), EC 4.2.1.59
   14-methyl-3-hydroxy-hexa-decanoyl-ACP -> 14-methyl-trans-hexa-dec-2-enoyl-ACP + H2O  (cytoplasm)

64. 14mtpalm2eACP[c][e]:nad[c]P+ oxidoreductase (A-specific) (EAR14M16), EC 1.3.1.10
   14-methyl-trans-hexa-dec-2-enoyl-ACP + H+ + NADPH -> 14-methyl-hexa-decanoyl-ACP + NADP+  (cytoplasm)

65. 4-methyl-pentanoyl-ACPmalonyl-[acyl-carrier-protein] C-acyltransferase (decarboxylating) (3OAS4M5), EC 2.3.1.41
   4-methyl-pentanoyl-ACP + H+ + Malonyl-[acyl-carrier protein] -> 6-methyl-3-oxo-heptanoyl-ACP + acyl carrier protein + CO2  (cytoplasm)
   Genes: ERR1022305.contigs.RAST.CDS.1988 and ERR1022305.contigs.RAST.CDS.1994

66. 6-methyl-3-oxo-heptanoyl-ACPNADP+ oxidoreductase (3OAR6M7), EC 1.1.1.100
   6-methyl-3-oxo-heptanoyl-ACP + H+ + NADPH <-> 6-methyl-3-hydroxy-heptanoyl-ACP + NADP+  (cytoplasm)
   Genes: ERR1022305.contigs.RAST.CDS.1409 or ERR1022305.contigs.RAST.CDS.1989

67. 3-oxoacyl-[acyl-carrier-protein] synthase (n-C6:0) (3OAS60), EC 2.3.1.41
   Butyryl-ACP (n-C4:0ACP) + H+ + Malonyl-[acyl-carrier protein] -> 3-Oxohexanoyl-[acyl-carrier protein] + acyl carrier protein + CO2  (cytoplasm)
   Genes: ERR1022305.contigs.RAST.CDS.1988 and ERR1022305.contigs.RAST.CDS.1994

68. 3-oxoacyl-[acyl-carrier-protein] reductase (n-C6:0) (3OAR60), EC 1.1.1.100
   3-Oxohexanoyl-[acyl-carrier protein] + H+ + NADPH <-> (R)-3-Hydroxyhexanoyl-[acyl-carrier protein] + NADP+  (cytoplasm)
   Genes: ERR1022305.contigs.RAST.CDS.1409 or ERR1022305.contigs.RAST.CDS.1989

69. 6-methyl-heptanoyl-ACPmalonyl-[acyl-carrier-protein] C-acyltransferase (decarboxylating) (3OAS6M7), EC 2.3.1.41
   6-methyl-heptanoyl-ACP + H+ + Malonyl-[acyl-carrier protein] -> 8-methyl-3-oxo-nonanoyl-ACP + acyl carrier protein + CO2  (cytoplasm)
   Genes: ERR1022305.contigs.RAST.CDS.1988 and ERR1022305.contigs.RAST.CDS.1994

70. 8-methyl-3-oxo-nonanoyl-ACPNADP+ oxidoreductase (3OAR8M9), EC 1.1.1.100
   8-methyl-3-oxo-nonanoyl-ACP + H+ + NADPH <-> 8-methyl-3-hydroxy-nonanoyl-ACP + NADP+  (cytoplasm)
   Genes: ERR1022305.contigs.RAST.CDS.1409 or ERR1022305.contigs.RAST.CDS.1989

71. 3-oxoacyl-[acyl-carrier-protein] synthase (n-C8:0) (3OAS80), EC 2.3.1.41
   H+ + Hexanoyl-ACP (n-C6:0ACP) + Malonyl-[acyl-carrier protein] -> 3-Oxooctanoyl-[acyl-carrier protein] + acyl carrier protein + CO2  (cytoplasm)
   Genes: ERR1022305.contigs.RAST.CDS.1994 and ERR1022305.contigs.RAST.CDS.1988

72. 3-oxoacyl-[acyl-carrier-protein] reductase (n-C8:0) (3OAR80), EC 1.1.1.100
   3-Oxooctanoyl-[acyl-carrier protein] + H+ + NADPH <-> (R)-3-Hydroxyoctanoyl-[acyl-carrier protein] + NADP+  (cytoplasm)
   Genes: ERR1022305.contigs.RAST.CDS.1409 or ERR1022305.contigs.RAST.CDS.1989

73. 8-methyl-nonanoyl-ACPmalonyl-[acyl-carrier-protein] C-acyltransferase (decarboxylating) (3OAS8M9), EC 2.3.1.41
   8-methyl-nonanoyl-ACP + H+ + Malonyl-[acyl-carrier protein] -> 10-methyl-3-oxo-undecanoyl-ACP + acyl carrier protein + CO2  (cytoplasm)
   Genes: ERR1022305.contigs.RAST.CDS.1988 and ERR1022305.contigs.RAST.CDS.1994

74. 10-methyl-3-oxo-undecanoyl-ACPNADP+ oxidoreductase (3OAR10M11), EC 1.1.1.100
   10-methyl-3-oxo-undecanoyl-ACP + H+ + NADPH <-> 10-methyl-3-hydroxy-undecanoyl-ACP + NADP+  (cytoplasm)
   Genes: ERR1022305.contigs.RAST.CDS.1409 or ERR1022305.contigs.RAST.CDS.1989

75. 3-hydroxyacyl-CoA dehydrogenase (acetoacetyl-CoA) (HACD1), EC 1.1.1.35
   Acetoacetyl-CoA + H+ + NADH <-> (S)-3-hydroxybutanoyl-CoA(4-) + NAD+  (cytoplasm)
   Genes: ERR1022305.contigs.RAST.CDS.2917 and unknown gene

76. 3-hydroxyacyl-CoA dehydrogenase (3-oxohexanoyl-CoA) (HACD2), EC 1.1.1.35
   3-Oxohexanoyl-CoA + H+ + NADH <-> (S)-3-Hydroxyhexanoyl-CoA + NAD+  (cytoplasm)
   Genes: unknown gene and ERR1022305.contigs.RAST.CDS.2917

77. 3-hydroxyacyl-CoA dehydrogenase (3-oxooctanoyl-CoA) (HACD3), EC 1.1.1.35
   3-Oxooctanoyl-CoA + H+ + NADH <-> (S)-3-Hydroxyoctanoyl-CoA + NAD+  (cytoplasm)
   Genes: unknown gene and ERR1022305.contigs.RAST.CDS.2917

78. 3-hydroxyacyl-CoA dehydrogenase (3-oxodecanoyl-CoA) (HACD4), EC 1.1.1.35
   3-Oxodecanoyl-CoA + H+ + NADH <-> (S)-3-Hydroxydecanoyl-CoA + NAD+  (cytoplasm)
   Genes: unknown gene and ERR1022305.contigs.RAST.CDS.2917

79. 3-hydroxyacyl-CoA dehydrogenase (3-oxododecanoyl-CoA) (HACD5), EC 1.1.1.35
   3-Oxododecanoyl-CoA + H+ + NADH <-> (S)-3-Hydroxydodecanoyl-CoA + NAD+  (cytoplasm)
   Genes: ERR1022305.contigs.RAST.CDS.2917 and unknown gene

80. 3-hydroxyacyl-CoA dehydrogenase (3-oxotetradecanoyl-CoA) (HACD6), EC 1.1.1.35
   3-Oxotetradecanoyl-CoA + H+ + NADH <-> (S)-3-Hydroxytetradecanoyl-CoA + NAD+  (cytoplasm)
   Genes: unknown gene and ERR1022305.contigs.RAST.CDS.2917

81. 3-hydroxyacyl-CoA dehydrogenase (3-oxohexadecanoyl-CoA) (HACD7), EC 1.1.1.35
   3-oxopalmitoyl-CoA(4-) + H+ + NADH <-> (S)-3-Hydroxyhexadecanoyl-CoA + NAD+  (cytoplasm)
   Genes: unknown gene and ERR1022305.contigs.RAST.CDS.2917

82. 3-hydroxyacyl-CoA dehydrogenase (2-Methylacetoacetyl-CoA) (HACD9), EC 1.1.1.35
   (2S,3S)-3-hydroxy-2-methylbutanoyl-CoA(4-) + NAD+ <-> 2-methylacetoacetyl-CoA(4-) + H+ + NADH  (cytoplasm)
   Genes: unknown gene and ERR1022305.contigs.RAST.CDS.2917

83. 3-hydroxyadipyl-CoA dehydrogenase (NADH) (HADPCOADH3), EC 1.1.1.35
   (3S)-3-Hydroxyadipyl-CoA + NAD+ -> H+ + NADH + 3-Oxoadipyl-CoA  (cytoplasm)
   Genes: ERR1022305.contigs.RAST.CDS.2917 and unknown gene

84. beta-ketoacyl-ACP synthase (KAS14), EC 2.3.1.41
   Acetyl-ACP + H+ + Malonyl-[acyl-carrier protein] -> acyl carrier protein + Acetoacetyl-ACP + CO2  (cytoplasm)
   Genes: ERR1022305.contigs.RAST.CDS.1988 and ERR1022305.contigs.RAST.CDS.1994

85. 3-oxoacyl-[acyl-carrier-protein] reductase (n-C4:0) (3OAR40), EC 1.1.1.100
   Acetoacetyl-ACP + H+ + NADPH <-> (3R)-3-Hydroxyacyl-[acyl-carrier protein] + NADP+  (cytoplasm)
   Genes: ERR1022305.contigs.RAST.CDS.1409 or ERR1022305.contigs.RAST.CDS.1989